A KEGG organism pathway
Organism: Xylella fastidiosa subsp. sandyi Ann-1 (Prokaryotes > Bacteria > other Gammaproteobacteria > Xylella)
The steps and any description are KEGG's general ones. This genome's genes are matched to them by orthology.

Reaction sequence 1:
Step 1: L-Glutamate => gamma-L-Glutamyl-L-cysteine. ATP + L-Glutamate + L-Cysteine <=> ADP + Orthophosphate + gamma-L-Glutamyl-L-cysteine (R00894, EC 6.3.2.2). Catalysed by glutamate---cysteine ligase: D934_04790.
Step 2: gamma-L-Glutamyl-L-cysteine => Glutathione. ATP + gamma-L-Glutamyl-L-cysteine + Glycine <=> ADP + Orthophosphate + Glutathione (R00497, EC 6.3.2.3). Catalysed by glutathione synthase: D934_09740.

Further reactions:
  Glutathione => Glutathione disulfide. Hydrogen peroxide + 2 Glutathione <=> Glutathione disulfide + 2 H2O (R00274, EC 1.11.1.9). Catalysed by glutathione peroxidase: D934_06790, D934_09410.
  Glutathione => Cys-Gly + L-Glutamate. Glutathione + H2O <=> Cys-Gly + L-Glutamate (R00494, EC 3.4.19.13). Catalysed by gamma-glutamyltranspeptidase / glutathione hydrolase: D934_02455.
  Cys-Gly => Glycine + L-Cysteine. Cys-Gly + H2O <=> L-Cysteine + Glycine (R00899, EC 3.4.11.1). Catalysed by leucyl aminopeptidase: D934_01505, D934_02160.
  Glutathione + L-Amino acid => (5-L-Glutamyl)-L-amino acid + Cys-Gly. Glutathione + L-Amino acid <=> Cys-Gly + (5-L-Glutamyl)-L-amino acid (R01262, EC 2.3.2.2). Catalysed by gamma-glutamyltranspeptidase / glutathione hydrolase: D934_02455.
  RX + Glutathione => R-S-Glutathione. RX + Glutathione <=> Halide + R-S-Glutathione (R03522, EC 2.5.1.18). Catalysed by glutathione S-transferase: D934_03605.
  R-S-Glutathione => R-S-Cysteinylglycine + L-Glutamate. R-S-Glutathione + H2O <=> R-S-Cysteinylglycine + L-Glutamate (R03916, EC 2.3.2.2). Catalysed by gamma-glutamyltranspeptidase / glutathione hydrolase: D934_02455.
  R-S-Cysteinylglycine => S-Substituted L-cysteine + Glycine. R-S-Cysteinylglycine + H2O <=> S-Substituted L-cysteine + Glycine (R04951, EC 3.4.11.1). Catalysed by leucyl aminopeptidase: D934_01505, D934_02160.
  NADP+ => NADPH. Isocitrate + NADP+ <=> 2-Oxoglutarate + CO2 + NADPH + H+ (R00267, EC 1.1.1.42). Catalysed by isocitrate dehydrogenase: D934_00480.
  NADP+ => NADPH. beta-D-Glucose 6-phosphate + NADP+ <=> D-Glucono-1,5-lactone 6-phosphate + NADPH + H+ (R02736, EC 1.1.1.363, 1.1.1.49). Catalysed by glucose-6-phosphate 1-dehydrogenase: D934_02810.
  Putrescine => Spermidine. S-Adenosylmethioninamine + Putrescine <=> 5'-Methylthioadenosine + Spermidine (R01920, EC 2.5.1.16). Catalysed by spermidine synthase: D934_01540.
  Cadaverine => Aminopropylcadaverine. S-Adenosylmethioninamine + Cadaverine <=> 5'-Methylthioadenosine + Aminopropylcadaverine (R08359, EC 2.5.1.16). Catalysed by spermidine synthase: D934_01540.

Name of this pathway: Glutathione metabolism - Xylella fastidiosa subsp. sandyi Ann-1
KEGG pathway xfs00480
Class: Metabolism > Metabolism of other amino acids

Modules complete in this genome:
  Glutathione biosynthesis, glutamate => glutathione (M00118)
